Terpenoid backbone biosynthesis in Erysipelothrix rhusiopathiae (strain Fujisawa)
Subsystem of Path2Models BMID000000140695, a genome-scale metabolic model of Erysipelothrix rhusiopathiae (strain Fujisawa). It holds 15 reactions and 12 genes.
The model assigns no subsystems; reactions are grouped by the KEGG pathway of their KEGG reaction, so a group may be only a fragment of its pathway. Arrows are two-way because the pipeline did not curate directions.

1. acetyl-CoA:acetoacetyl-CoA C-acetyltransferase (thioester-hydrolysing, carboxymethyl-forming) (MNXR2982_i), EC 2.3.3.10, 4.1.3.5
   H(+) + CoA + (3S)-3-hydroxy-3-methylglutaryl-CoA(5-) <-> acetoacetyl-CoA(4-) + H2O + acetyl-CoA(4-)  (intracellular)
   Genes: ERH_RS08410

2. Acetyl-CoA:acetyl-CoA C-acetyltransferase (MNXR341_i), EC 2.3.1.16, 2.3.1.9
   CoA + acetoacetyl-CoA(4-) <-> 2 acetyl-CoA(4-)  (intracellular)
   Genes: ERH_RS08405

3. 1-Deoxy-D-xylulose-5-phosphate pyruvate-lyase (carboxylating) (MNXR1819_i), EC 2.2.1.7
   H(+) + pyruvate + D-glyceraldehyde 3-phosphate <-> CO(2) + 1-deoxy-D-xylulose 5-phosphate(2-)  (intracellular)
   Genes: ERH_RS04480

4. ATP:(R)-5-diphosphomevalonate carboxy-lyase (adding ATP; isopentenyl-diphosphate-forming) (MNXR55296_i), EC 4.1.1.33
   H(+) + CO(2) + ADP + Isopentenyl diphosphate + phosphate <-> ATP + (R)-Mevalonate-5-diphosphate  (intracellular)
   Genes: mvaD

5. ATP:(R)-5-phosphomevalonate phosphotransferase (MNXR55839_i), EC 2.7.4.2
   (R)-Mevalonate-5-diphosphate + ADP <-> H(+) + ATP + (R)-5-phosphonatomevalonate(3-)  (intracellular)
   Genes: ERH_RS07840

6. ATP:(R)-mevalonate 5-phosphotransferase (MNXR3507_i), EC 2.7.1.36
   H(+) + (R)-5-phosphonatomevalonate(3-) + ADP <-> ATP + (R)-mevalonate  (intracellular)
   Genes: mvk

7. (R)-Mevalonate:NAD+ oxidoreductase (CoA-acetylating) (MNXR14942_i), EC 1.1.1.88
   2 H(+) + 2 NADH(2-) + (3S)-3-hydroxy-3-methylglutaryl-CoA(5-) <-> CoA + (R)-mevalonate + 2 NAD(+)  (intracellular)
   Genes: ERH_RS00455

8. (R)-Mevalonate:NADP+ oxidoreductase (CoA acylating) (MNXR2981_i), EC 1.1.1.34
   2 H(+) + (3S)-3-hydroxy-3-methylglutaryl-CoA(5-) + 2 NADPH <-> CoA + (R)-mevalonate + 2 NADP(+)  (intracellular)
   Genes: ERH_RS00455

9. ATP:4-(Cytidine 5'-diphospho)-2-C-methyl-D-erythritol 2-phosphotransferase (MNXR1102_i), EC 2.7.1.148
   H(+) + 4-CDP-2-C-methyl-D-erythritol 2-phosphate + ADP <-> 4-CDP-2-C-methyl-D-erythritol(2-) + ATP  (intracellular)
   Genes: ispE

10. CTP: 2-C-Methyl-D-erythritol 4-phosphate cytidylyltransferase (MNXR3483_i), EC 2.7.7.60
   H(+) + diphosphate(3-) + 4-CDP-2-C-methyl-D-erythritol(2-) <-> H(+) + 2-C-methyl-D-erythritol 4-phosphate(2-) + CTP(3-)  (intracellular)
   Genes: ERH_RS08180

11. Isopentenyl-diphosphate delta3-delta2-isomerase (MNXR55657_i), EC 5.3.3.2
   Dimethylallyl diphosphate <-> Isopentenyl diphosphate  (intracellular)
   Genes: fni

12. GPPSYN-RXN (MNXR55238_i), EC 2.5.1.1, 2.5.1.10, 2.5.1.29
   Dimethylallyl diphosphate + Isopentenyl diphosphate <-> Geranyl diphosphate + diphosphate(3-)  (intracellular)
   Genes: ERH_RS04485

13. Geranyl-diphosphate:isopentenyl-diphosphate geranyltrans-transferase (MNXR55607_i), EC 2.5.1.1, 2.5.1.10, 2.5.1.29
   Geranyl diphosphate + Isopentenyl diphosphate <-> diphosphate(3-) + Farnesyl diphosphate  (intracellular)
   Genes: ERH_RS04485

14. (2E,6E)-farnesyl-diphosphate:isopentenyl-diphosphate cistransferase (adding 8 isopentenyl units) (MNXR55990_i), EC 2.5.1.31
   Farnesyl diphosphate + 8 Isopentenyl diphosphate <-> 8 diphosphate(3-) + Undecaprenyl diphosphate  (intracellular)
   Genes: uppS

15. trans,trans-Farnesyl-diphosphate:isopentenyl-diphosphate farnesyltranstransferase (MNXR55435_i), EC 2.5.1.29
   Farnesyl diphosphate + Isopentenyl diphosphate <-> diphosphate(3-) + Geranylgeranyl diphosphate  (intracellular)
   Genes: ERH_RS04485